merged_model_2293 (alyamahmoud/coinfection_modeling): Cell Wall/teichoic acid
Organism: an organism or community that the file does not name
3 reactions and 1 gene.

1. glycerol teichoic acid synthesis (no sub, n=25) (vch_TECA1S)
   25 CDPglycerol + N-Acetyl-D-glucosamine + UDP-N-acetyl-D-mannosamine → Glycerol teichoic acid (n=25), unlinked, unsubstituted + 25 CMP + 26 H+ + UDP  (c vch)
   Genes: VC0927

2. Glycerol teichoic acid synthesis (n=25, glucose sub) (vch_TECA3S)
   25 CDPglycerol + N-Acetyl-D-glucosamine + UDP-N-acetyl-D-mannosamine + 25 UDPglucose ⇌ Glycerol teichoic acid (n=25), unlinked, glucose substituted + 25 CMP + 51 H+ + 26 UDP  (c vch)
   Genes: VC0927

3. Minor teichoic acid synthesis (n=30) (vch_TECA4S)
   30 UDP-N-acetyl-D-galactosamine + 30 H2O + 30 UDPglucose ⇌ Minor teichoic acid (acetylgalactosamine glucose phosphate, n=30) + 60 H+ + 30 UDP + 30 UMP  (c vch)
   Genes: VC0927